Phenylalanine metabolism in Streptococcus pneumoniae SP14 BS292
Subsystem of AGORA2 Streptococcus pneumoniae SP14 BS292, a genome-scale metabolic model of Streptococcus pneumoniae SP14 BS292, version 2.01. It holds 11 reactions and 12 genes.

- D-Erythrose 4-phosphate + H2O + Phosphoenolpyruvate => 2-Dehydro-3-deoxy-D-arabino-heptonate 7-phosphate + phosphate in the cytosol. 3-deoxy-D-arabino-heptulosonate 7-phosphate synthetase (EC 4.1.2.15), encoded by unknown gene and (CGSSP14BS292_RS17320 or CGSSP14BS292_RS17315) and unknown gene.
- 2-Dehydro-3-deoxy-D-arabino-heptonate 7-phosphate => 3-Dehydroquinate + phosphate in the cytosol. 3-dehydroquinate synthase (EC 4.2.3.4), encoded by CGSSP14BS292_RS16650.
- 3-Dehydroquinate => 3-Dehydroshikimate + H2O in the cytosol. 3-dehydroquinate dehydratase, irreversible (EC 4.2.1.10), encoded by CGSSP14BS292_RS16660.
- 3-Dehydroshikimate + H+ + NADPH <=> NADP+ + Shikimate in the cytosol. shikimate dehydrogenase (EC 1.1.1.25), encoded by CGSSP14BS292_RS16655.
- ATP + Shikimate => ADP + H+ + Shikimate 5-phosphate in the cytosol. shikimate kinase (EC 2.7.1.71), encoded by 497962.4.853_1.peg.
- Phosphoenolpyruvate + Shikimate 5-phosphate <=> 5-O-(1-Carboxyvinyl)-3-phosphoshikimate + phosphate in the cytosol. 3-phosphoshikimate 1-carboxyvinyltransferase (EC 2.5.1.19), encoded by 497962.4.854_6.peg.
- 5-O-(1-Carboxyvinyl)-3-phosphoshikimate => chorismate + phosphate in the cytosol. chorismate synthase (EC 4.2.3.5), encoded by 497962.4.857_9.peg.
- chorismate => Prephenate in the cytosol. chorismate mutase (EC 5.4.99.5), encoded by 497962.4.824_10.peg.
- L-Arogenate + Oxaloacetate <=> L-aspartate + Prephenate in the cytosol. L-arogenate:2-oxoglutarate aminotransferase (EC 2.6.1.57), encoded by 497962.4.1787_21.peg or 497962.4.23_18.peg.
- H+ + Prephenate => CO2 + H2O + keto-phenylpyruvate in the cytosol. prephenate dehydratase (EC 4.2.1.51), encoded by 497962.4.852_13.peg.
- 2-Oxoglutarate + L-phenylalanine <=> L-glutamate + keto-phenylpyruvate in the cytosol. Phenylalanine Transaminase (EC 2.6.1.1, 2.6.1.42, 2.6.1.5, 2.6.1.57, 2.6.1.58, 2.6.1.9), encoded by 497962.4.1787_21.peg or 497962.4.23_18.peg.